One subsystem of L_lactis_NZ9000 (DriesClose/Validation-PaRMMoSaHN), a genome-scale metabolic model of an organism or community that the file does not name: 3 reactions and 4 genes.

- MTTL + O-Acetyl-L-homoserine => H+ + L-Methionine + Acetate in the cytosol. O-acetyl-L-homoserine:methanethiol 3-amino-3-carboxypropyltransferase (EC 2.5.1.49), encoded by KDHFCO_00490 or KDHFCO_09215.
- O-Acetyl-L-homoserine + H2S => Acetate + Homocysteine in the cytosol. O-acetyl-L-homoserine:hydrogen sulfide S-(3-amino-3-carboxypropyl)transferase (EC 2.5.1.49), encoded by KDHFCO_00490 or KDHFCO_09215.
- O-Acetyl-L-serine + H2S2O3 + trdrd => H+ + Acetate + L-Cysteine + Sulfite + trdox in the cytosol. O3-acetyl-L-serine:thiosulfate 2-amino-2-carboxyethyltransferase (reducing, L-cysteine-forming) (EC 2.5.1.49), encoded by KDHFCO_00490 or KDHFCO_02640 or KDHFCO_09210 or KDHFCO_09215.

Genes: KDHFCO_00490, KDHFCO_09215, KDHFCO_02640, KDHFCO_09210

Subsystem: S-methyl-5-thio-alpha-D-ribose 1-phosphate degradation II